Fatty acid elongation in Arabidopsis thaliana
Subsystem of Arabidopsis (sysbiolux/ISB705MetabolicNetworkModeling), a genome-scale metabolic model of Arabidopsis thaliana. It holds 18 reactions and 6 genes.
The model file names no subsystems; reactions are grouped by the subsystem or pathway that their identifiers have in BiGG, VMH, KEGG or MetaCyc, so a group may be only a fragment of its pathway.

1. butanoyl-CoA:acetyl-CoA C-butanoyltransferase (R01177_x)
   CoA + 3-Oxohexanoyl-CoA <-> Acetyl-CoA + Butanoyl-CoA  (peroxisome)
   Genes: PKT4 [AT1G04710] or PKT3 [AT2G33150] or KAT5 [AT5G48880] or ACAT2 [AT5G48230]

2. Octanoyl-CoA:acetyl-CoA C-acyltransferase (R03778_x)
   CoA + 3-Oxodecanoyl-CoA <-> Acetyl-CoA + Octanoyl-CoA  (peroxisome)
   Genes: PKT4 [AT1G04710] or (PKT3 [AT2G33150] and KAT5 [AT5G48880])

3. Lauroyl-CoA:acetyl-CoA C-acyltransferase (R03858_x)
   CoA + 3-Oxotetradecanoyl-CoA <-> Acetyl-CoA + Lauroyl-CoA  (peroxisome)
   Genes: PKT4 [AT1G04710] or PKT3 [AT2G33150] or KAT5 [AT5G48880]

4. myristoyl-CoA:acetylCoA C-myristoyltransferase (R03991_x)
   CoA + 3-Oxopalmitoyl-CoA <-> Acetyl-CoA + Tetradecanoyl-CoA  (peroxisome)

5. Decanoyl-CoA:acetyl-CoA C-acyltransferase (R04742_x)
   CoA + 3-Oxododecanoyl-CoA <-> Acetyl-CoA + Decanoyl-CoA  (peroxisome)
   Genes: PKT4 [AT1G04710] or (PKT3 [AT2G33150] and KAT5 [AT5G48880])

6. Hexanoyl-CoA:acetyl-CoA C-acyltransferase (R04747_x)
   CoA + 3-Oxooctanoyl-CoA <-> Acetyl-CoA + Hexanoyl-CoA  (peroxisome)
   Genes: PKT4 [AT1G04710] or (PKT3 [AT2G33150] and KAT5 [AT5G48880])

7. (S)-3-Hydroxydodecanoyl-CoA hydro-lyase (R04170_x)
   H2O + 2-trans-Dodecenoyl-CoA <-> (S)-3-Hydroxydodecanoyl-CoA  (peroxisome)

8. (S)-3-hydroxydodecanoyl-CoA:NAD+ oxidoreductase (R04741_x)
   H+ + NADH + 3-Oxododecanoyl-CoA <-> NAD+ + (S)-3-Hydroxydodecanoyl-CoA  (peroxisome)
   Genes: MFP2 [AT3G06860] and AIM1 [AT4G29010]

9. (S)-3-Hydroxyhexadecanoyl-CoA:NAD+ oxidoreductase (R04737_x)
   H+ + NADH + 3-Oxopalmitoyl-CoA <-> NAD+ + (S)-3-Hydroxyhexadecanoyl-CoA  (peroxisome)
   Genes: MFP2 [AT3G06860] and AIM1 [AT4G29010]

10. (S)-3-Hydroxyhexadecanoyl-CoA hydro-lyase (R04738_x)
   H2O + trans-Hexadec-2-enoyl-CoA <-> (S)-3-Hydroxyhexadecanoyl-CoA  (peroxisome)

11. (S)-3-Hydroxytetradecanoyl-CoA:NAD+ oxidoreductase (R04739_x)
   H+ + NADH + 3-Oxotetradecanoyl-CoA <-> NAD+ + (S)-3-Hydroxytetradecanoyl-CoA  (peroxisome)
   Genes: MFP2 [AT3G06860] and AIM1 [AT4G29010]

12. (S)-3-Hydroxytetradecanoyl-CoA hydro-lyase (R04740_x)
   H2O + trans-Tetradec-2-enoyl-CoA <-> (S)-3-Hydroxytetradecanoyl-CoA  (peroxisome)

13. (S)-hydroxydecanoyl-CoA:NAD+ oxidoreductase (R04743_x)
   H+ + NADH + 3-Oxodecanoyl-CoA <-> NAD+ + (S)-Hydroxydecanoyl-CoA  (peroxisome)
   Genes: MFP2 [AT3G06860] and AIM1 [AT4G29010]

14. (S)-Hydroxydecanoyl-CoA hydro-lyase (R04744_x)
   H2O + trans-Dec-2-enoyl-CoA <-> (S)-Hydroxydecanoyl-CoA  (peroxisome)

15. (S)-hydroxyoctanoyl-CoA:NAD+ oxidoreductase (R04745_x)
   H+ + NADH + 3-Oxooctanoyl-CoA <-> NAD+ + (S)-Hydroxyoctanoyl-CoA  (peroxisome)
   Genes: MFP2 [AT3G06860] and AIM1 [AT4G29010]

16. (S)-Hydroxyoctanoyl-CoA hydro-lyase (R04746_x)
   H2O + trans-Oct-2-enoyl-CoA <-> (S)-Hydroxyoctanoyl-CoA  (peroxisome)

17. (S)-hydroxyhexanoyl-CoA:NAD+ oxidoreductase (R04748_x)
   H+ + NADH + 3-Oxohexanoyl-CoA <-> NAD+ + (S)-Hydroxyhexanoyl-CoA  (peroxisome)
   Genes: MFP2 [AT3G06860] and AIM1 [AT4G29010]

18. (S)-Hydroxyhexanoyl-CoA hydro-lyase (R04749_x)
   H2O + trans-Hex-2-enoyl-CoA <-> (S)-Hydroxyhexanoyl-CoA  (peroxisome)

Genes: PKT4, PKT3, KAT5, ACAT2, MFP2, AIM1